One subsystem of MD3 (SystemsBioinformatics/pub-data), a genome-scale metabolic model of an organism or community that the file does not name: 26 reactions and 7 genes.

reaction | equation | compartment | EC | gene rule | PMID
Acyl-CoA dehydrogenase (butanoyl-CoA) | Crotonoyl-CoA + H+ + NADH <=> Butanoyl-CoA + NAD+ | cytosol | 1.3.1.44, 1.3.99.2 | BP1445 or BP3308 | -
Acyl-CoA dehydrogenase (hexanoyl-CoA) | H+ + Trans-Hex-2-enoyl-CoA + NADH <=> Hexanoyl-CoA (n-C6:0CoA) + NAD+ | cytosol | 1.3.1.44 | BP1445 or BP3308 | -
Acyl-CoA dehydrogenase (octanoyl-CoA) | NAD+ + Octanoyl-CoA (n-C8:0CoA) <=> H+ + NADH + Trans-Oct-2-enoyl-CoA | cytosol | 1.3.99.3 | BP1445 or BP3308 | -
Acyl CoA dehydrogenase  decanoyl CoA | Decanoyl CoA + NAD+ <=> Trans-Dec-2-enoyl-CoA + H+ + NADH | cytosol | 1.3.99.3 | BP1445 or BP3308 | -
Acyl CoA dehydrogenase  dodecanoyl CoA | Dodecanoyl CoA n C120CoA + NAD+ <=> H+ + NADH + Trans Dodec 2 enoyl CoA | cytosol | - | BP1445 or BP3308 | -
Cardiolipin synthase | 0.02 Phosphatidylglycerol B subtils => 0.01 Cardiolipin B subtilis + Glycerol | cytosol | - | BP2225 or BP3518 | -
Fatty acid  CoA ligase  tetradecanoate | ATP + CoA + Tetradecanoate (n-C14:0) <=> AMP + Diphosphate + Tetradecanoyl-CoA (n-C14:0CoA) | cytosol | - | BP0532 | -
Acyl-CoA dehydrogenase (tetradecanoyl-CoA) | NAD+ + Tetradecanoyl-CoA (n-C14:0CoA) <=> H+ + NADH + Trans-Tetradec-2-enoyl-CoA | cytosol | 1.3.99.3 | BP1445 or BP3308 | -
Fatty acid  CoA ligase  Iso C140 | ATP + CoA + Fatty acid (Iso-C14:0) <=> AMP + Iso C140 CoA + Diphosphate | cytosol | - | BP0532 | -
Fatty acid  CoA ligase  anteiso C150 | ATP + CoA + Fatty acid (Anteiso-C15:0) <=> AMP + Anteiso C150 CoA + Diphosphate | cytosol | - | BP0532 | -
Fatty acid  CoA ligase  Iso C150 | ATP + CoA + Fatty acid (Iso-C15:0) <=> AMP + Iso C150 CoA + Diphosphate | cytosol | - | BP0532 | -
Fatty acid  CoA ligase  hexadecanoate | ATP + CoA + Hexadecanoate (n-C16:0) <=> AMP + Palmitoyl-CoA (n-C16:0CoA) + Diphosphate | cytosol | 6.2.1.3 | BP0532 | -
Acyl-CoA dehydrogenase (hexadecanoyl-CoA) | NAD+ + Palmitoyl-CoA (n-C16:0CoA) <=> H+ + Trans-Hexadec-2-enoyl-CoA + NADH | cytosol | - | BP1445 or BP3308 | -
Fatty acid  CoA ligase  Iso C160 | ATP + CoA + Fatty acid (iso-C16:0) <=> AMP + Iso C160 CoA + Diphosphate | cytosol | - | BP0532 | -
Fatty acid  CoA ligase  hexadecenoate | ATP + CoA + Hexadecenoate (n-C16:1) <=> AMP + Hexadecenoyl-CoA (n-C16:1CoA) + Diphosphate | cytosol | - | BP0532 | -
Fatty acid  CoA ligase  Iso C161 | ATP + CoA + Fatty acid (Iso-C16:1) <=> AMP + Iso C161 CoA + Diphosphate | cytosol | - | BP0532 | -
Fatty acid  CoA ligase  anteiso C170 | ATP + CoA + Fatty acid (Anteiso-C17:0) <=> AMP + Anteiso C170 CoA + Diphosphate | cytosol | - | BP0532 | -
Fatty acid  CoA ligase  Iso C170 | ATP + CoA + Fatty acid (Iso-C17:0) <=> AMP + Iso C170 CoA + Diphosphate | cytosol | - | BP0532 | -
Fatty acid  CoA ligase  anteiso C171 | ATP + CoA + Fatty acid (Anteiso-C17:1) <=> AMP + Anteiso C171 CoA + Diphosphate | cytosol | - | BP0532 | -
Fatty acid  CoA ligase  Iso C171 | ATP + CoA + Fatty acid (Iso-C17:1) <=> AMP + Iso C171 CoA + Diphosphate | cytosol | - | BP0532 | -
Fatty acid  CoA ligase  octadecanoate | ATP + CoA + Octadecanoate (n-C18:0) <=> AMP + Diphosphate + Stearyl CoA n C180CoA | cytosol | 6.2.1.3 | BP0532 | -
Fatty acid  CoA ligase  octadecenoate | ATP + CoA + Octadecenoate (n-C18:1) <=> AMP + Octadecenoyl-CoA (n-C18:1CoA) + Diphosphate | cytosol | - | BP0532 | -
3 hydroxyacyl CoA dehydrogenase  acetoacetyl CoA | Acetoacetyl-CoA + H+ + NADH <=> S 3 Hydroxybutyryl CoA + NAD+ | cytosol | 1.1.1.35 | BP0217 | -
2-Methylacetyl-CoA thiolase | 2-Methyl-3-acetoacetyl-CoA + CoA <=> Acetyl-CoA + Propanoyl-CoA | cytosol | 2.3.1.16, 2.3.1.9 | BP0668 | -
Acetyl CoA C acyltransferase  decanoyl CoA | Acetyl-CoA + Decanoyl CoA <=> 3-Oxododecanoyl-CoA + CoA | cytosol | 2.3.1.16 | BP0668 | -
Acetyl CoA C acyltransferase  dodecanoyl CoA | Acetyl-CoA + Dodecanoyl CoA n C120CoA <=> 3-Oxotetradecanoyl-CoA + CoA | cytosol | - | BP0668 | -

Genes: BP0668, BP1445, BP3308, BP2225, BP3518, BP0532, BP0217

Subsystem: Lipids